A KEGG organism pathway
Organism: Prochlorococcus marinus subsp. pastoris CCMP1986 (Prokaryotes > Bacteria > Cyanobacteriota > Prochlorococcus)
Projected from a reference pathway through KEGG orthologs, so not all of it need apply to this organism.

## Reactions
  UDP-N-acetyl-alpha-D-glucosamine => UDP-3-O-(3-hydroxytetradecanoyl)-N-acetylglucosamine. (3R)-3-Hydroxytetradecanoyl-[acyl-carrier protein] + UDP-N-acetyl-alpha-D-glucosamine <=> Acyl-carrier protein + UDP-3-O-(3-hydroxytetradecanoyl)-N-acetylglucosamine (R04567, EC 2.3.1.129). Catalysed by UDP-N-acetylglucosamine acyltransferase: lpxA (PMM1335).
  UDP-3-O-(3-hydroxytetradecanoyl)-N-acetylglucosamine => UDP-3-O-(3-hydroxytetradecanoyl)-D-glucosamine. UDP-3-O-(3-hydroxytetradecanoyl)-N-acetylglucosamine + H2O <=> UDP-3-O-(3-hydroxytetradecanoyl)-D-glucosamine + Acetate (R04587, EC 3.5.1.108). Catalysed by UDP-3-O-[3-hydroxymyristoyl] N-acetylglucosamine deacetylase: lpxC (PMM1337).
  UDP-3-O-(3-hydroxytetradecanoyl)-D-glucosamine => UDP-2,3-bis(3-hydroxytetradecanoyl)glucosamine. UDP-3-O-(3-hydroxytetradecanoyl)-D-glucosamine + (3R)-3-Hydroxytetradecanoyl-[acyl-carrier protein] <=> UDP-2,3-bis(3-hydroxytetradecanoyl)glucosamine + Acyl-carrier protein (R04550, EC 2.3.1.191). Catalysed by UDP-3-O-[3-hydroxymyristoyl] glucosamine N-acyltransferase: lpxD (PMM0787).
  UDP-2,3-bis(3-hydroxytetradecanoyl)glucosamine + Lipid X => Lipid A disaccharide. UDP-2,3-bis(3-hydroxytetradecanoyl)glucosamine + Lipid X <=> UDP + Lipid A disaccharide (R04606, EC 2.4.1.182). Catalysed by lipid-A-disaccharide synthase: lpxB (PMM1334).

The pathway described above: Lipopolysaccharide biosynthesis - Prochlorococcus marinus subsp. pastoris CCMP1986
KEGG pathway pmm00540
Class: Metabolism > Glycan biosynthesis and metabolism

Lipopolysaccharide (LPS) is the major component of the outer membrane of Gram-negative bacteria consisting of three domains: a hydrophobic anchor called lipid A, a non-repeating core oligosaccharide (OS) and a repetitive glycan polymer called O-antigen or O-polysaccharide (O-PS). The enzymes for the biosynthesis of lipid A are well conserved among Gram-negative bacterial species. The core OS connecting lipid A with O-antigen is divided into inner and outer parts. Five core types, K-12 and R1-R4, are identified in Escherichia coli, with the common inner part composed of Kdo (ketodeoxyoctulosonic acid) and Hep (heptose) residues and the outer part made of various sugar residues. O-antigen is the most variable part used for serotyping of pathogenic Escherichia coli, where about 170 types are known. All three domains are involved in toxicity, pathogenicity, antimicrobial resistance and other activities.
